De Novo Triacylglycerol Biosynthesis TG(a-25:0/22:0/i-22:0) (PW164897)

Organism: Bos taurus
Category: Metabolic
Propagated by homology from PW039985

Summary:
A triglyceride (TG, triacylglycerol, TAG, or triacylglyceride) is an ester derived from glycerol and three fatty acids. Triglycerides are the main constituents of body fat in humans and other animals, as well as vegetable fat. They are also present in the blood to enable the bidirectional transference of adipose fat and blood glucose from the liver, and are a major component of human skin oils. (Wikipedia) De novo biosynthesis of triglycerides is also known as the phosphatidic acid pathway, and it is mainly associated with the liver and adipose tissue. All membrane-localized enzymes are coloured dark green in the image. First, dihydroxyacetone phosphate (or glycerone phosphate) from glycolysis is used by the cytosolic enzyme glycerol-3-phosphate dehydrogenase [NAD(+)] to synthesize sn-glycerol 3-phosphate. Second, the mitochondrial outer membrane enzyme glycerol-3-phosphate acyltransferase esterifies an acyl-group to the sn-1 position of sn-glycerol 3-phosphate to form 1-acyl-sn-glycerol 3-phosphate (lysophosphatidic acid or LPA). The next three steps are localized to the endoplasmic reticulum membrane. The enzyme 1-acyl-sn-glycerol-3-phosphate acyltransferase converts LPA into phosphatidic acid (1,2-diacyl-sn-glycerol 3-phosphate) by esterifying an acyl-group to the sn-2 position of the glycerol backbone. Next, magnesium-dependent phosphatidate phosphatase catalyzes the conversion of phosphatidic acid into diacylglycerol. Last, the enzyme diacylglycerol O-acyltransferase synthesizes triacylglycerol from diacylglycerol and a fatty acyl-CoA.

Reactions among these elements:
1. Dihydroxyacetone phosphate + NADH => Glycerol 3-phosphate + NAD; catalysed by Glycerol-3-phosphate dehydrogenase [NAD(+)], cytoplasmic (GPD1)
2. Anteisopentacosanoyl-CoA + Glycerol 3-phosphate => Coenzyme A + LysoPA(a-25:0/0:0); catalysed by Glycerol-3-phosphate acyltransferase (GNPAT)
3. LysoPA(a-25:0/0:0) + Docosanoyl-CoA => Coenzyme A + PA(a-25:0/22:0); catalysed by 1-Acyl-sn-glycerol-3-phosphate acyltransferase
4. PA(a-25:0/22:0) + Water => DG(a-25:0/22:0/0:0) + Phosphate; catalysed by Phosphatidate phosphatase
5. DG(a-25:0/22:0/0:0) + Isodocosanoyl-CoA => TG(a-25:0/22:0/i-22:0) + Coenzyme A; catalysed by Diacylglycerol O-acyltransferase

Proteins:
Glycerol-3-phosphate dehydrogenase [NAD(+)], cytoplasmic (GPD1, Q5EA88)

Metabolites:
Anteisopentacosanoyl-CoA; Coenzyme A; DG(a-25:0/22:0/0:0); Dihydroxyacetone phosphate; Docosanoyl-CoA; Glycerol 3-phosphate; Hydrogen Ion; Isodocosanoyl-CoA; LysoPA(a-25:0/0:0); NAD; NADH; PA(a-25:0/22:0); Phosphate; TG(a-25:0/22:0/i-22:0); Water